Citrate cycle (TCA cycle) in Desulfoscipio gibsoniae DSM 7213
Subsystem of KBase model GCF_000233715.2, a genome-scale metabolic model of Desulfoscipio gibsoniae DSM 7213. It holds 9 reactions and 12 genes.
The model file names no subsystems; reactions are grouped by the subsystem or pathway that their identifiers have in BiGG, VMH, KEGG or MetaCyc, so a group may be only a fragment of its pathway.

- NAD + L-Malate <-> NADH + Oxaloacetate + H+ in the cytosol. (S)-malate:NAD+ oxidoreductase (EC 1.1.1.299, 1.1.1.37), encoded by DESGI_RS09320.
- H2O + Acetyl-CoA + Oxaloacetate -> CoA + H+ + Citrate in the cytosol. acetyl-CoA:oxaloacetate C-acetyltransferase (thioester-hydrolysing) (EC 2.3.3.1, 2.3.3.16, 2.3.3.3), encoded by DESGI_RS11495.
- Citrate <-> H2O + cis-Aconitate in the cytosol. citrate hydro-lyase (cis-aconitate-forming) (EC 4.2.1.3, 4.2.1.4), encoded by DESGI_RS07440.
- Isocitrate <-> H2O + cis-Aconitate in the cytosol. isocitrate hydro-lyase (cis-aconitate-forming) (EC 4.2.1.3), encoded by DESGI_RS07440.
- ATP + CoA + Succinate <-> ADP + Phosphate + Succinyl-CoA in the cytosol. Succinate:CoA ligase (ADP-forming) (EC 6.2.1.5), encoded by DESGI_RS09295 and DESGI_RS09290 and DESGI_RS18760.
- Succinyl-CoA + Dihydrolipoamide <-> CoA + S-Succinyldihydrolipoamide in the cytosol. succinyl-CoA:enzyme N6-(dihydrolipoyl)lysine S-succinyltransferase (EC 2.3.1.61), encoded by DESGI_RS07940.
- L-Malate <-> H2O + Fumarate in the cytosol. (S)-malate hydro-lyase (fumarate-forming) (EC 4.2.1.2), encoded by DESGI_RS09285 and DESGI_RS00345 and DESGI_RS09280 and DESGI_RS00340.
- NADP + Isocitrate <-> NADPH + H+ + Oxalosuccinate in the cytosol. Isocitrate:NADP+ oxidoreductase (decarboxylating) (EC 1.1.1.42), encoded by DESGI_RS22190.
- H+ + Oxalosuccinate -> CO2 + 2-Oxoglutarate in the cytosol. oxalosuccinate carboxy-lyase (2-oxoglutarate-forming) (EC 1.1.1.42, 4.1.1.-), encoded by DESGI_RS22190.

Genes: DESGI_RS22190, DESGI_RS07940, DESGI_RS09320, DESGI_RS09295, DESGI_RS09290, DESGI_RS18760, DESGI_RS09285, DESGI_RS00345, DESGI_RS09280, DESGI_RS00340, DESGI_RS07440, DESGI_RS11495